One subsystem of Bproducta.tcds.top4.gramPosN.cim8.manual (NoraBeier/cAAMsGEMs_of_SIHUMIx), a genome-scale metabolic model of an organism or community that the file does not name: 97 reactions and 63 genes.
The model file names no subsystems; reactions are grouped by the subsystem or pathway that their identifiers have in BiGG, VMH, KEGG or MetaCyc, so a group may be only a fragment of its pathway.

1. 1,2 diacylglycerol transport via flipping (periplasm to cytoplasm, n-C12:0)
   1,2-Diacyl-sn-glycerol (didodecanoyl, n-C12:0) [periplasm] -> 1,2-Diacyl-sn-glycerol (didodecanoyl, n-C12:0) [cytosol]

2. 1,2 diacylglycerol transport via flipping (periplasm to cytoplasm, n-C16:0)
   1,2-Diacyl-sn-glycerol (dihexadecanoyl, n-C16:0) [periplasm] -> 1,2-Diacyl-sn-glycerol (dihexadecanoyl, n-C16:0) [cytosol]

3. 2-Acyl-sn-glycero-3-phosphoethanolamine (n-C12:0) transporter via facilitated diffusion (periplasm)
   2-Acyl-sn-glycero-3-phosphoethanolamine (n-C12:0) [periplasm] -> 2-Acyl-sn-glycero-3-phosphoethanolamine (n-C12:0) [cytosol]

4. 2-Acyl-sn-glycero-3-phosphoethanolamine (n-C14:1) transporter via facilitated diffusion (periplasm)
   2-Acyl-sn-glycero-3-phosphoethanolamine (n-C14:1) [periplasm] -> 2-Acyl-sn-glycero-3-phosphoethanolamine (n-C14:1) [cytosol]

5. 2-Acyl-sn-glycero-3-phosphoethanolamine (n-C16:1) transporter via facilitated diffusion (periplasm)
   2-Acyl-sn-glycero-3-phosphoethanolamine (n-C16:1) [periplasm] -> 2-Acyl-sn-glycero-3-phosphoethanolamine (n-C16:1) [cytosol]

6. 2-Acyl-sn-glycero-3-phosphoglycerol (n-C14:0) transporter via facilitated diffusion (periplasm)
   2-Acyl-sn-glycero-3-phosphoglycerol (n-C14:0) [periplasm] -> 2-Acyl-sn-glycero-3-phosphoglycerol (n-C14:0) [cytosol]

7. 2-Acyl-sn-glycero-3-phosphoglycerol (n-C14:1) transporter via facilitated diffusion (periplasm)
   2-Acyl-sn-glycero-3-phosphoglycerol (n-C14:1) [periplasm] -> 2-Acyl-sn-glycero-3-phosphoglycerol (n-C14:1) [cytosol]

8. Acetaldehyde reversible transport (periplasm)
   Acetaldehyde [periplasm] <-> Acetaldehyde [cytosol]
   Genes: none (spontaneous)

9. Adenine transport via proton symport (reversible) (periplasm)
   Adenine [periplasm] + H+ [periplasm] -> Adenine [cytosol] + H+ [cytosol]
   Genes: lcl_CP039126_1_prot_QMW81056_1_5474

10. AEP transport via ABC system periplasm
   2-Aminoethylphosphonate [periplasm] + ATP [cytosol] + H2O [cytosol] -> 2-Aminoethylphosphonate [cytosol] + ADP [cytosol] + H+ [cytosol] + Phosphate [cytosol]
   Genes: lcl_CP039126_1_prot_QMW76242_1_151 and lcl_CP039126_1_prot_QMW76812_1_783

11. D-alanyl-D-alanine (DalaDala) transport via ABC system (periplasm)
   D-Alanyl-D-alanine [periplasm] + ATP [cytosol] + H2O [cytosol] -> ADP [cytosol] + D-Alanyl-D-alanine [cytosol] + H+ [cytosol] + Phosphate [cytosol]
   Genes: lcl_CP039126_1_prot_QMW77535_1_1573 or (lcl_CP039126_1_prot_QMW79108_1_3309 and lcl_CP039126_1_prot_QMW79725_1_3977) or (lcl_CP039126_1_prot_QMW77536_1_1574 and lcl_CP039126_1_prot_QMW79108_1_3309 and lcl_CP039126_1_prot_QMW79725_1_3977) or (lcl_CP039126_1_prot_QMW77536_1_1574 and lcl_CP039126_1_prot_QMW79108_1_3309 and lcl_CP039126_1_prot_QMW79729_1_3981) or (lcl_CP039126_1_prot_QMW79106_1_3307 and lcl_CP039126_1_prot_QMW79107_1_3308 and lcl_CP039126_1_prot_QMW79729_1_3981) or (lcl_CP039126_1_prot_QMW77536_1_1574 and lcl_CP039126_1_prot_QMW77537_1_1575 and lcl_CP039126_1_prot_QMW79108_1_3309 and lcl_CP039126_1_prot_QMW79725_1_3977)

12. L-aspartate transport in via proton symport (periplasm)
   L-Aspartate [periplasm] + H+ [periplasm] -> L-Aspartate [cytosol] + H+ [cytosol]
   Genes: lcl_CP039126_1_prot_QMW79928_1_4212

13. Lysine/Cadaverine antiporter (periplasm)
   1,5-Diaminopentane [cytosol] + H+ [periplasm] + L-Lysine [periplasm] -> 1,5-Diaminopentane [periplasm] + H+ [cytosol] + L-Lysine [cytosol]

14. Cadmium (Cd+2) transport out via proton antiport (periplasm)
   Cadmium [cytosol] + H+ [periplasm] + Potassium [periplasm] -> Cadmium [periplasm] + H+ [cytosol] + Potassium [cytosol]
   Genes: lcl_CP039126_1_prot_QMW79103_1_3304

15. Cellobiose transport via PEPPyr PTS
   Cellobiose [extracellular space] + Phosphoenolpyruvate [cytosol] -> 6-Phospho-beta-D-glucosyl-(1,4)-D-glucose [cytosol] + Pyruvate [cytosol]
   Genes: lcl_CP039126_1_prot_QMW76397_1_322 or lcl_CP039126_1_prot_QMW79081_1_3280

16. L-Cysteinylglycine (Cys-Gly) transport via ABC system (periplasm)
   ATP [cytosol] + Cys Gly [periplasm] + H2O [cytosol] -> ADP [cytosol] + Cys Gly [cytosol] + H+ [cytosol] + Phosphate [cytosol]
   Genes: (lcl_CP039126_1_prot_QMW79108_1_3309 and lcl_CP039126_1_prot_QMW79725_1_3977) or (lcl_CP039126_1_prot_QMW77536_1_1574 and lcl_CP039126_1_prot_QMW79108_1_3309 and lcl_CP039126_1_prot_QMW79725_1_3977) or (lcl_CP039126_1_prot_QMW77536_1_1574 and lcl_CP039126_1_prot_QMW79108_1_3309 and lcl_CP039126_1_prot_QMW79729_1_3981) or (lcl_CP039126_1_prot_QMW79106_1_3307 and lcl_CP039126_1_prot_QMW79107_1_3308 and lcl_CP039126_1_prot_QMW79729_1_3981) or (lcl_CP039126_1_prot_QMW77536_1_1574 and lcl_CP039126_1_prot_QMW77537_1_1575 and lcl_CP039126_1_prot_QMW79108_1_3309 and lcl_CP039126_1_prot_QMW79725_1_3977)

17. CO2 transporter via diffusion (periplasm)
   CO2 [periplasm] <-> CO2 [cytosol]
   Genes: none (spontaneous)

18. Cobalt transport out via proton antiporter (periplasm)
   Co2+ [cytosol] + H+ [periplasm] + Potassium [periplasm] -> Co2+ [periplasm] + H+ [cytosol] + Potassium [cytosol]
   Genes: lcl_CP039126_1_prot_QMW79103_1_3304

19. L-cysteine export via facilitated transport
   L-Cysteine [cytosol] -> L-Cysteine [periplasm]
   Genes: lcl_CP039126_1_prot_QMW80065_1_4373

20. Co transport via diffusion (periplasm to cytosol)
   Carbon monoxide [periplasm] <-> Carbon monoxide [cytosol]
   Genes: none (spontaneous)

21. 2-dehydro-3-deoxy-D-gluconate transport via proton symport, reversible (periplasm)
   2-Dehydro-3-deoxy-D-gluconate [periplasm] + H+ [periplasm] -> 2-Dehydro-3-deoxy-D-gluconate [cytosol] + H+ [cytosol]
   Genes: lcl_CP039126_1_prot_QMW81466_1_3707

22. Ethanol reversible transport via diffusion (periplasm)
   Ethanol [periplasm] <-> Ethanol [cytosol]
   Genes: none (spontaneous)

23. Fructoselysine transport via proton symport (periplasm)
   Fructoselysine [periplasm] + H+ [periplasm] -> Fructoselysine [cytosol] + H+ [cytosol]

24. Sn-glycerol-3-phosphocholine transport via ABC system (periplasm)
   ATP [cytosol] + Sn-Glycero-3-phosphocholine [periplasm] + H2O [cytosol] -> ADP [cytosol] + Sn-Glycero-3-phosphocholine [cytosol] + H+ [cytosol] + Phosphate [cytosol]
   Genes: (lcl_CP039126_1_prot_QMW77592_1_1634 and lcl_CP039126_1_prot_QMW81267_1_358) or (lcl_CP039126_1_prot_QMW81018_1_5432 and lcl_CP039126_1_prot_QMW81258_1_250) or (lcl_CP039126_1_prot_QMW81258_1_250 and lcl_CP039126_1_prot_QMW81297_1_806) or (lcl_CP039126_1_prot_QMW78935_1_3123 and lcl_CP039126_1_prot_QMW79168_1_3372 and lcl_CP039126_1_prot_QMW81018_1_5432 and lcl_CP039126_1_prot_QMW81258_1_250)

25. Sn-glycerol-3-phosphoethanolamine transport via ABC system (periplasm)
   ATP [cytosol] + Sn-Glycero-3-phosphoethanolamine [periplasm] + H2O [cytosol] -> ADP [cytosol] + Sn-Glycero-3-phosphoethanolamine [cytosol] + H+ [cytosol] + Phosphate [cytosol]
   Genes: (lcl_CP039126_1_prot_QMW77592_1_1634 and lcl_CP039126_1_prot_QMW81267_1_358) or (lcl_CP039126_1_prot_QMW81018_1_5432 and lcl_CP039126_1_prot_QMW81258_1_250) or (lcl_CP039126_1_prot_QMW81258_1_250 and lcl_CP039126_1_prot_QMW81297_1_806) or (lcl_CP039126_1_prot_QMW78935_1_3123 and lcl_CP039126_1_prot_QMW79168_1_3372 and lcl_CP039126_1_prot_QMW81018_1_5432 and lcl_CP039126_1_prot_QMW81258_1_250)

26. Sn-glycerol-3-phosphoglycerol transport via ABC system (periplasm)
   ATP [cytosol] + Glycerophosphoglycerol [periplasm] + H2O [cytosol] -> ADP [cytosol] + Glycerophosphoglycerol [cytosol] + H+ [cytosol] + Phosphate [cytosol]
   Genes: (lcl_CP039126_1_prot_QMW77592_1_1634 and lcl_CP039126_1_prot_QMW81267_1_358) or (lcl_CP039126_1_prot_QMW81018_1_5432 and lcl_CP039126_1_prot_QMW81258_1_250) or (lcl_CP039126_1_prot_QMW81258_1_250 and lcl_CP039126_1_prot_QMW81297_1_806) or (lcl_CP039126_1_prot_QMW78935_1_3123 and lcl_CP039126_1_prot_QMW79168_1_3372 and lcl_CP039126_1_prot_QMW81018_1_5432 and lcl_CP039126_1_prot_QMW81258_1_250)

27. Sn-glycerol-3-phosphoethanolamine transport via ABC system (periplasm)
   ATP [cytosol] + Sn-Glycero-3-phospho-1-inositol [periplasm] + H2O [cytosol] -> ADP [cytosol] + Sn-Glycero-3-phospho-1-inositol [cytosol] + H+ [cytosol] + Phosphate [cytosol]
   Genes: (lcl_CP039126_1_prot_QMW77592_1_1634 and lcl_CP039126_1_prot_QMW81267_1_358) or (lcl_CP039126_1_prot_QMW81018_1_5432 and lcl_CP039126_1_prot_QMW81258_1_250) or (lcl_CP039126_1_prot_QMW81258_1_250 and lcl_CP039126_1_prot_QMW81297_1_806) or (lcl_CP039126_1_prot_QMW78935_1_3123 and lcl_CP039126_1_prot_QMW79168_1_3372 and lcl_CP039126_1_prot_QMW81018_1_5432 and lcl_CP039126_1_prot_QMW81258_1_250)

28. D-galacturonate transport via proton symport, reversible (periplasm)
   D-Galacturonate [periplasm] + H+ [periplasm] -> D-Galacturonate [cytosol] + H+ [cytosol]
   Genes: lcl_CP039126_1_prot_QMW78309_1_2419 and lcl_CP039126_1_prot_QMW79383_1_3601

29. D-galactose transport via ABC system (periplasm), EC 3.6.3.17
   ATP [cytosol] + D-Galactose [periplasm] + H2O [cytosol] -> ADP [cytosol] + D-Galactose [cytosol] + H+ [cytosol] + Phosphate [cytosol]
   Genes: lcl_CP039126_1_prot_QMW77214_1_1215 or (lcl_CP039126_1_prot_QMW77213_1_1214 and lcl_CP039126_1_prot_QMW77214_1_1215) or (lcl_CP039126_1_prot_QMW77214_1_1215 and lcl_CP039126_1_prot_QMW77217_1_1219) or (lcl_CP039126_1_prot_QMW77213_1_1214 and lcl_CP039126_1_prot_QMW77214_1_1215 and lcl_CP039126_1_prot_QMW77217_1_1219)

30. D-glucuronate transport via proton symport, reversible (periplasm)
   D-Glucuronate [periplasm] + H+ [periplasm] -> D-Glucuronate [cytosol] + H+ [cytosol]
   Genes: lcl_CP039126_1_prot_QMW78309_1_2419 and lcl_CP039126_1_prot_QMW79383_1_3601

31. D-glucose transport via ABC system (periplasm), EC 3.6.3.17
   ATP [cytosol] + D-Glucose [periplasm] + H2O [cytosol] -> ADP [cytosol] + D-Glucose [cytosol] + H+ [cytosol] + Phosphate [cytosol]
   Genes: lcl_CP039126_1_prot_QMW77214_1_1215 or (lcl_CP039126_1_prot_QMW77213_1_1214 and lcl_CP039126_1_prot_QMW77214_1_1215) or (lcl_CP039126_1_prot_QMW77214_1_1215 and lcl_CP039126_1_prot_QMW77217_1_1219) or (lcl_CP039126_1_prot_QMW78935_1_3123 and lcl_CP039126_1_prot_QMW80837_1_5217) or (lcl_CP039126_1_prot_QMW77213_1_1214 and lcl_CP039126_1_prot_QMW77214_1_1215 and lcl_CP039126_1_prot_QMW77217_1_1219)

32. L-glutamate transport via proton symport, reversible (periplasm)
   L-Glutamate [periplasm] + H+ [periplasm] -> L-Glutamate [cytosol] + H+ [cytosol]
   Genes: lcl_CP039126_1_prot_QMW79928_1_4212

33. Sn-Glycerol 3-phosphate transport via ABC system (periplasm), EC 3.6.3.20
   ATP [cytosol] + Glycerol 3-phosphate [periplasm] + H2O [cytosol] -> ADP [cytosol] + Glycerol 3-phosphate [cytosol] + H+ [cytosol] + Phosphate [cytosol]
   Genes: (lcl_CP039126_1_prot_QMW77592_1_1634 and lcl_CP039126_1_prot_QMW81267_1_358) or (lcl_CP039126_1_prot_QMW81018_1_5432 and lcl_CP039126_1_prot_QMW81258_1_250) or (lcl_CP039126_1_prot_QMW81258_1_250 and lcl_CP039126_1_prot_QMW81297_1_806) or (lcl_CP039126_1_prot_QMW78935_1_3123 and lcl_CP039126_1_prot_QMW79168_1_3372 and lcl_CP039126_1_prot_QMW81018_1_5432 and lcl_CP039126_1_prot_QMW81258_1_250)

34. Glycerol transport via channel (periplasm)
   Glycerol [cytosol] <-> Glycerol [periplasm]
   Genes: none (spontaneous)

35. Guanine transport in via proton symport (periplasm)
   Guanine [periplasm] + H+ [periplasm] -> Guanine [cytosol] + H+ [cytosol]
   Genes: lcl_CP039126_1_prot_QMW76998_1_980

36. Guanine transport via diffusion (periplasm)
   Guanine [periplasm] <-> Guanine [cytosol]

37. H2O transport via diffusion (periplasm)
   H2O [periplasm] <-> H2O [cytosol]
   Genes: none (spontaneous)

38. Hypoxanthine transport in via proton symport (periplasm)
   H+ [periplasm] + Hypoxanthine [periplasm] -> H+ [cytosol] + Hypoxanthine [cytosol]
   Genes: lcl_CP039126_1_prot_QMW76998_1_980

39. Hypoxanthine transport (periplasm)
   Hypoxanthine [periplasm] <-> Hypoxanthine [cytosol]

40. L-isoleucine transport via ABC system (periplasm)
   ATP [cytosol] + H2O [cytosol] + L-Isoleucine [periplasm] -> ADP [cytosol] + H+ [cytosol] + L-Isoleucine [cytosol] + Phosphate [cytosol]
   Genes: lcl_CP039126_1_prot_QMW77232_1_1235

41. Lactose transport via proton aniport (periplasm)
   H+ [periplasm] + Lactose [cytosol] -> H+ [cytosol] + Lactose [periplasm]

42. L-leucine transport via ABC system (periplasm)
   ATP [cytosol] + H2O [cytosol] + L-Leucine [periplasm] -> ADP [cytosol] + H+ [cytosol] + L-Leucine [cytosol] + Phosphate [cytosol]
   Genes: lcl_CP039126_1_prot_QMW77232_1_1235

43. Maltohexaose transport via ABC system (periplasm)
   ATP [cytosol] + H2O [cytosol] + Maltohexaose [periplasm] -> ADP [cytosol] + H+ [cytosol] + Maltohexaose [cytosol] + Phosphate [cytosol]
   Genes: lcl_CP039126_1_prot_QMW80955_1_5358 and lcl_CP039126_1_prot_QMW81576_1_5543

44. Melibiose transport in via symport (periplasm)
   H+ [periplasm] + Melibiose [periplasm] -> H+ [cytosol] + Melibiose [cytosol]
   Genes: lcl_CP039126_1_prot_QMW77164_1_1163 or lcl_CP039126_1_prot_QMW77220_1_1222

45. Methanol reversible transport via diffusion (periplasm)
   Methanol [periplasm] <-> Methanol [cytosol]
   Genes: none (spontaneous)

46. 1-O-methyl-Beta-D-glucuronate transport via proton symport (periplasm)
   H+ [periplasm] + 1-O-methyl-Beta-D-glucuronate [periplasm] -> H+ [cytosol] + 1-O-methyl-Beta-D-glucuronate [cytosol]
   Genes: lcl_CP039126_1_prot_QMW81250_1_157

47. L-methionine transport via ABC system (periplasm)
   ATP [cytosol] + H2O [cytosol] + L-Methionine [periplasm] -> ADP [cytosol] + H+ [cytosol] + L-Methionine [cytosol] + Phosphate [cytosol]
   Genes: lcl_CP039126_1_prot_2816 or lcl_CP039126_1_prot_QMW78412_1_2539 or lcl_CP039126_1_prot_QMW80250_1_4579 or lcl_CP039126_1_prot_QMW81041_1_5458

48. Manganese transport in via permease (no H+)
   Manganese [cytosol] -> Manganese [periplasm]
   Genes: lcl_CP039126_1_prot_QMW76748_1_713

49. Nickel transport out via antiport (periplasm)
   H+ [periplasm] + Potassium [periplasm] + Nickel [cytosol] -> H+ [cytosol] + Potassium [cytosol] + Nickel [periplasm]
   Genes: lcl_CP039126_1_prot_QMW79103_1_3304

50. Phosphatidate transport via ABC system (n-C12:0, periplasm)
   ATP [cytosol] + H2O [cytosol] + 1,2-didodecanoyl-sn-glycerol 3-phosphate [cytosol] -> ADP [cytosol] + H+ [cytosol] + 1,2-didodecanoyl-sn-glycerol 3-phosphate [periplasm] + Phosphate [cytosol]
   Genes: lcl_CP039126_1_prot_QMW76863_1_835 or lcl_CP039126_1_prot_QMW77273_1_1282 or lcl_CP039126_1_prot_QMW78913_1_3101

51. Phosphatidate transport via ABC system (n-C16:0, periplasm)
   ATP [cytosol] + H2O [cytosol] + 1,2-dihexadecanoyl-sn-glycerol 3-phosphate [cytosol] -> ADP [cytosol] + H+ [cytosol] + 1,2-dihexadecanoyl-sn-glycerol 3-phosphate [periplasm] + Phosphate [cytosol]
   Genes: lcl_CP039126_1_prot_QMW76863_1_835 or lcl_CP039126_1_prot_QMW77273_1_1282 or lcl_CP039126_1_prot_QMW78913_1_3101

52. Phosphatidate transport via ABC system (n-C16:1, periplasm)
   ATP [cytosol] + H2O [cytosol] + 1,2-dihexadec-9-enoyl-sn-glycerol 3-phosphate [cytosol] -> ADP [cytosol] + H+ [cytosol] + 1,2-dihexadec-9-enoyl-sn-glycerol 3-phosphate [periplasm] + Phosphate [cytosol]
   Genes: lcl_CP039126_1_prot_QMW76863_1_835 or lcl_CP039126_1_prot_QMW77273_1_1282 or lcl_CP039126_1_prot_QMW78913_1_3101

53. Phosphatidate transport via ABC system (n-C18:0, periplasm)
   ATP [cytosol] + H2O [cytosol] + 1,2-dioctadecanoyl-sn-glycerol 3-phosphate [cytosol] -> ADP [cytosol] + H+ [cytosol] + 1,2-dioctadecanoyl-sn-glycerol 3-phosphate [periplasm] + Phosphate [cytosol]
   Genes: lcl_CP039126_1_prot_QMW76863_1_835 or lcl_CP039126_1_prot_QMW77273_1_1282 or lcl_CP039126_1_prot_QMW78913_1_3101

54. Phosphatidate transport via ABC system (n-C18:1, periplasm)
   ATP [cytosol] + H2O [cytosol] + 1,2-dioctadec-11-enoyl-sn-glycerol 3-phosphate [cytosol] -> ADP [cytosol] + H+ [cytosol] + 1,2-dioctadec-11-enoyl-sn-glycerol 3-phosphate [periplasm] + Phosphate [cytosol]
   Genes: lcl_CP039126_1_prot_QMW76863_1_835 or lcl_CP039126_1_prot_QMW77273_1_1282 or lcl_CP039126_1_prot_QMW78913_1_3101

55. Phosphatidylethanolamine transport via ABC system (n-C12:0, periplasm)
   ATP [cytosol] + H2O [cytosol] + Phosphatidylethanolamine (didodecanoyl, n-C12:0) [cytosol] -> ADP [cytosol] + H+ [cytosol] + Phosphatidylethanolamine (didodecanoyl, n-C12:0) [periplasm] + Phosphate [cytosol]
   Genes: lcl_CP039126_1_prot_QMW76863_1_835 or lcl_CP039126_1_prot_QMW77273_1_1282 or lcl_CP039126_1_prot_QMW78913_1_3101

56. Phosphatidylethanolamine transport via ABC system (n-C14:1, periplasm)
   ATP [cytosol] + H2O [cytosol] + Phosphatidylethanolamine (ditetradec-7-enoyl, n-C14:1) [cytosol] -> ADP [cytosol] + H+ [cytosol] + Phosphatidylethanolamine (ditetradec-7-enoyl, n-C14:1) [periplasm] + Phosphate [cytosol]
   Genes: lcl_CP039126_1_prot_QMW76863_1_835 or lcl_CP039126_1_prot_QMW77273_1_1282 or lcl_CP039126_1_prot_QMW78913_1_3101

57. Phosphatidylethanolamine transport via ABC system (n-C16:0, periplasm)
   ATP [cytosol] + H2O [cytosol] + Phosphatidylethanolamine (dihexadecanoyl, n-C16:0) [cytosol] -> ADP [cytosol] + H+ [cytosol] + Phosphatidylethanolamine (dihexadecanoyl, n-C16:0) [periplasm] + Phosphate [cytosol]
   Genes: lcl_CP039126_1_prot_QMW76863_1_835 or lcl_CP039126_1_prot_QMW77273_1_1282 or lcl_CP039126_1_prot_QMW78913_1_3101

58. Phosphatidylethanolamine transport via ABC system (n-C16:1, periplasm)
   ATP [cytosol] + H2O [cytosol] + Phosphatidylethanolamine (dihexadec-9enoyl, n-C16:1) [cytosol] -> ADP [cytosol] + H+ [cytosol] + Phosphatidylethanolamine (dihexadec-9enoyl, n-C16:1) [periplasm] + Phosphate [cytosol]
   Genes: lcl_CP039126_1_prot_QMW76863_1_835 or lcl_CP039126_1_prot_QMW77273_1_1282 or lcl_CP039126_1_prot_QMW78913_1_3101

59. Phosphatidylethanolamine transport via ABC system (n-C18:0, periplasm)
   ATP [cytosol] + H2O [cytosol] + Phosphatidylethanolamine (dioctadecanoyl, n-C18:0) [cytosol] -> ADP [cytosol] + H+ [cytosol] + Phosphatidylethanolamine (dioctadecanoyl, n-C18:0) [periplasm] + Phosphate [cytosol]
   Genes: lcl_CP039126_1_prot_QMW76863_1_835 or lcl_CP039126_1_prot_QMW77273_1_1282 or lcl_CP039126_1_prot_QMW78913_1_3101

60. Phosphatidylethanolamine transport via ABC system (n-C18:1, periplasm)
   ATP [cytosol] + H2O [cytosol] + Phosphatidylethanolamine (dioctadec-11-enoyl, n-C18:1) [cytosol] -> ADP [cytosol] + H+ [cytosol] + Phosphatidylethanolamine (dioctadec-11-enoyl, n-C18:1) [periplasm] + Phosphate [cytosol]
   Genes: lcl_CP039126_1_prot_QMW76863_1_835 or lcl_CP039126_1_prot_QMW77273_1_1282 or lcl_CP039126_1_prot_QMW78913_1_3101

61. Phosphatidylglycerol transport via ABC system (n-C12:0, periplasm)
   ATP [cytosol] + H2O [cytosol] + Phosphatidylglycerol (didodecanoyl, n-C12:0) [cytosol] -> ADP [cytosol] + H+ [cytosol] + Phosphatidylglycerol (didodecanoyl, n-C12:0) [periplasm] + Phosphate [cytosol]
   Genes: lcl_CP039126_1_prot_QMW76863_1_835 or lcl_CP039126_1_prot_QMW77273_1_1282 or lcl_CP039126_1_prot_QMW78913_1_3101

62. Phosphatidylglycerol transport via ABC system (n-C14:0, periplasm)
   ATP [cytosol] + H2O [cytosol] + Phosphatidylglycerol (ditetradecanoyl, n-C14:0) [cytosol] -> ADP [cytosol] + H+ [cytosol] + Phosphatidylglycerol (ditetradecanoyl, n-C14:0) [periplasm] + Phosphate [cytosol]
   Genes: lcl_CP039126_1_prot_QMW76863_1_835 or lcl_CP039126_1_prot_QMW77273_1_1282 or lcl_CP039126_1_prot_QMW78913_1_3101

63. Phosphatidylglycerol transport via ABC system (n-C14:1, periplasm)
   ATP [cytosol] + H2O [cytosol] + Phosphatidylglycerol (ditetradec-7-enoyl, n-C14:1) [cytosol] -> ADP [cytosol] + H+ [cytosol] + Phosphatidylglycerol (ditetradec-7-enoyl, n-C14:1) [periplasm] + Phosphate [cytosol]
   Genes: lcl_CP039126_1_prot_QMW76863_1_835 or lcl_CP039126_1_prot_QMW77273_1_1282 or lcl_CP039126_1_prot_QMW78913_1_3101

64. Phosphatidylglycerol transport via ABC system (n-C16:0, periplasm)
   ATP [cytosol] + H2O [cytosol] + Phosphatidylglycerol (dihexadecanoyl, n-C16:0) [cytosol] -> ADP [cytosol] + H+ [cytosol] + Phosphatidylglycerol (dihexadecanoyl, n-C16:0) [periplasm] + Phosphate [cytosol]
   Genes: lcl_CP039126_1_prot_QMW76863_1_835 or lcl_CP039126_1_prot_QMW77273_1_1282 or lcl_CP039126_1_prot_QMW78913_1_3101

65. Phosphatidylglycerol transport via ABC system (n-C16:1, periplasm)
   ATP [cytosol] + H2O [cytosol] + Phosphatidylglycerol (dihexadec-9-enoyl, n-C16:1) [cytosol] -> ADP [cytosol] + H+ [cytosol] + Phosphatidylglycerol (dihexadec-9-enoyl, n-C16:1) [periplasm] + Phosphate [cytosol]
   Genes: lcl_CP039126_1_prot_QMW76863_1_835 or lcl_CP039126_1_prot_QMW77273_1_1282 or lcl_CP039126_1_prot_QMW78913_1_3101

66. Phosphatidylglycerol transport via ABC system (n-C18:0, periplasm)
   ATP [cytosol] + H2O [cytosol] + Phosphatidylglycerol (dioctadecanoyl, n-C18:0) [cytosol] -> ADP [cytosol] + H+ [cytosol] + Phosphatidylglycerol (dioctadecanoyl, n-C18:0) [periplasm] + Phosphate [cytosol]
   Genes: lcl_CP039126_1_prot_QMW76863_1_835 or lcl_CP039126_1_prot_QMW77273_1_1282 or lcl_CP039126_1_prot_QMW78913_1_3101

67. Phosphatidylglycerol transport via ABC system (n-C18:1, periplasm)
   ATP [cytosol] + H2O [cytosol] + Phosphatidylglycerol (dioctadec-11-enoyl, n-C18:1) [cytosol] -> ADP [cytosol] + H+ [cytosol] + Phosphatidylglycerol (dioctadec-11-enoyl, n-C18:1) [periplasm] + Phosphate [cytosol]
   Genes: lcl_CP039126_1_prot_QMW76863_1_835 or lcl_CP039126_1_prot_QMW77273_1_1282 or lcl_CP039126_1_prot_QMW78913_1_3101

68. Phosphatidylglycerophosphate transport via ABC system (n-C12:0, periplasm)
   ATP [cytosol] + H2O [cytosol] + Phosphatidylglycerophosphate (didodecanoyl, n-C12:0) [cytosol] -> ADP [cytosol] + H+ [cytosol] + Phosphatidylglycerophosphate (didodecanoyl, n-C12:0) [periplasm] + Phosphate [cytosol]
   Genes: lcl_CP039126_1_prot_QMW76863_1_835 or lcl_CP039126_1_prot_QMW77273_1_1282 or lcl_CP039126_1_prot_QMW78913_1_3101

69. Phosphatidylglycerophosphate transport via ABC system (n-C16:0, periplasm)
   ATP [cytosol] + H2O [cytosol] + Phosphatidylglycerophosphate (dihexadecanoyl, n-C16:0) [cytosol] -> ADP [cytosol] + H+ [cytosol] + Phosphatidylglycerophosphate (dihexadecanoyl, n-C16:0) [periplasm] + Phosphate [cytosol]
   Genes: lcl_CP039126_1_prot_QMW76863_1_835 or lcl_CP039126_1_prot_QMW77273_1_1282 or lcl_CP039126_1_prot_QMW78913_1_3101

70. Phosphatidylglycerophosphate transport via ABC system (n-C16:1, periplasm)
   ATP [cytosol] + H2O [cytosol] + Phosphatidylglycerophosphate (dihexadec-9-enoyl, n-C16:1) [cytosol] -> ADP [cytosol] + H+ [cytosol] + Phosphatidylglycerophosphate (dihexadec-9-enoyl, n-C16:1) [periplasm] + Phosphate [cytosol]
   Genes: lcl_CP039126_1_prot_QMW76863_1_835 or lcl_CP039126_1_prot_QMW77273_1_1282 or lcl_CP039126_1_prot_QMW78913_1_3101

71. Phosphatidylglycerophosphate transport via ABC system (n-C18:0, periplasm)
   ATP [cytosol] + H2O [cytosol] + Phosphatidylglycerophosphate (dioctadecanoyl, n-C18:0) [cytosol] -> ADP [cytosol] + H+ [cytosol] + Phosphatidylglycerophosphate (dioctadecanoyl, n-C18:0) [periplasm] + Phosphate [cytosol]
   Genes: lcl_CP039126_1_prot_QMW76863_1_835 or lcl_CP039126_1_prot_QMW77273_1_1282 or lcl_CP039126_1_prot_QMW78913_1_3101

72. Phosphatidylglycerophosphate transport via ABC system (n-C18:1, periplasm)
   ATP [cytosol] + H2O [cytosol] + Phosphatidylglycerophosphate (dioctadec-11-enoyl, n-C18:1) [cytosol] -> ADP [cytosol] + H+ [cytosol] + Phosphatidylglycerophosphate (dioctadec-11-enoyl, n-C18:1) [periplasm] + Phosphate [cytosol]
   Genes: lcl_CP039126_1_prot_QMW76863_1_835 or lcl_CP039126_1_prot_QMW77273_1_1282 or lcl_CP039126_1_prot_QMW78913_1_3101

73. Inorganic diphosphatase (one proton translocation) (periplasm), EC 3.6.1.1
   H2O [cytosol] + Diphosphate [cytosol] -> H+ [periplasm] + 2 Phosphate [cytosol]
   Genes: lcl_CP039126_1_prot_QMW77771_1_1827

74. Na+/Propionate symporter (periplasm)
   Sodium [periplasm] + Propionate (n-C3:0) [periplasm] -> Sodium [cytosol] + Propionate (n-C3:0) [cytosol]
   Genes: lcl_CP039126_1_prot_QMW80498_1_4848

75. L-Prolinylglycine (Pro-Gly) transport via ABC system (periplasm)
   ATP [cytosol] + H2O [cytosol] + L-Prolinylglycine [periplasm] -> ADP [cytosol] + H+ [cytosol] + Phosphate [cytosol] + L-Prolinylglycine [cytosol]
   Genes: (lcl_CP039126_1_prot_QMW79108_1_3309 and lcl_CP039126_1_prot_QMW79725_1_3977) or (lcl_CP039126_1_prot_QMW77536_1_1574 and lcl_CP039126_1_prot_QMW79108_1_3309 and lcl_CP039126_1_prot_QMW79725_1_3977) or (lcl_CP039126_1_prot_QMW77536_1_1574 and lcl_CP039126_1_prot_QMW79108_1_3309 and lcl_CP039126_1_prot_QMW79729_1_3981) or (lcl_CP039126_1_prot_QMW79106_1_3307 and lcl_CP039126_1_prot_QMW79107_1_3308 and lcl_CP039126_1_prot_QMW79729_1_3981) or (lcl_CP039126_1_prot_QMW77536_1_1574 and lcl_CP039126_1_prot_QMW77537_1_1575 and lcl_CP039126_1_prot_QMW79108_1_3309 and lcl_CP039126_1_prot_QMW79725_1_3977)

76. L-proline transport via ABC system (periplasm)
   ATP [cytosol] + H2O [cytosol] + L-Proline [periplasm] -> ADP [cytosol] + H+ [cytosol] + Phosphate [cytosol] + L-Proline [cytosol]
   Genes: lcl_CP039126_1_prot_QMW77035_1_1020

77. Na+/Proline-L symporter (periplasm)
   Sodium [periplasm] + L-Proline [periplasm] -> Sodium [cytosol] + L-Proline [cytosol]
   Genes: lcl_CP039126_1_prot_QMW80498_1_4848

78. Putrescine transport via ABC system (periplasm), EC 3.6.3.31
   ATP [cytosol] + H2O [cytosol] + Putrescine [periplasm] -> ADP [cytosol] + H+ [cytosol] + Phosphate [cytosol] + Putrescine [cytosol]
   Genes: lcl_CP039126_1_prot_QMW80805_1_5183

79. Putrescine transport in via proton symport
   H+ [periplasm] + Putrescine [periplasm] -> H+ [cytosol] + Putrescine [cytosol]
   Genes: lcl_CP039126_1_prot_QMW81535_1_4791

80. R 3 Hydroxy acid transport diffusion C101   periplasm
   3 Hydroxy 4Z decenic acid [periplasm] <-> 3 Hydroxy 4Z decenic acid [cytosol]

81. D-ribose transport via ABC system (periplasm), EC 3.6.3.17
   ATP [cytosol] + H2O [cytosol] + D-Ribose [periplasm] -> ADP [cytosol] + H+ [cytosol] + Phosphate [cytosol] + D-Ribose [cytosol]
   Genes: lcl_CP039126_1_prot_QMW77260_1_1266 or lcl_CP039126_1_prot_QMW77264_1_1272 or lcl_CP039126_1_prot_QMW78623_1_2778 or lcl_CP039126_1_prot_QMW80100_1_4411 or lcl_CP039126_1_prot_QMW81255_1_176 or (lcl_CP039126_1_prot_QMW77005_1_987 and lcl_CP039126_1_prot_QMW80098_1_4409)

82. L-threonine transport via ABC system (periplasm)
   ATP [cytosol] + H2O [cytosol] + L-Threonine [periplasm] -> ADP [cytosol] + H+ [cytosol] + Phosphate [cytosol] + L-Threonine [cytosol]
   Genes: lcl_CP039126_1_prot_QMW77232_1_1235

83. Uracil transport in via proton symport (periplasm)
   H+ [periplasm] + Uracil [periplasm] -> H+ [cytosol] + Uracil [cytosol]
   Genes: lcl_CP039126_1_prot_QMW79379_1_3597

84. L-valine transport via ABC system (periplasm)
   ATP [cytosol] + H2O [cytosol] + L-Valine [periplasm] -> ADP [cytosol] + H+ [cytosol] + Phosphate [cytosol] + L-Valine [cytosol]
   Genes: lcl_CP039126_1_prot_QMW77232_1_1235

85. Zinc transport out via antiport (periplasm)
   H+ [periplasm] + Potassium [periplasm] + Zinc [cytosol] -> H+ [cytosol] + Potassium [cytosol] + Zinc [periplasm]
   Genes: lcl_CP039126_1_prot_QMW79103_1_3304

86. L-alanine transport via ABC system (periplasm)
   L-Alanine [periplasm] + ATP [cytosol] + H2O [cytosol] -> ADP [cytosol] + L-Alanine [cytosol] + H+ [cytosol] + Phosphate [cytosol]
   Genes: lcl_CP039126_1_prot_QMW77232_1_1235

87. L-alanine export via facilited diffusion
   L-Alanine [cytosol] -> L-Alanine [periplasm]

88. Choline transport via ABC system (periplasm)
   ATP [cytosol] + Choline [periplasm] + H2O [cytosol] -> ADP [cytosol] + Choline [cytosol] + H+ [cytosol] + Phosphate [cytosol]
   Genes: lcl_CP039126_1_prot_QMW77035_1_1020

89. Choline transport via proton antiport (periplasm)
   Choline [cytosol] + H+ [periplasm] -> Choline [periplasm] + H+ [cytosol]

90. Choline  sodium cotransport
   Choline [periplasm] + Sodium [periplasm] -> Choline [cytosol] + Sodium [cytosol]
   Genes: lcl_CP039126_1_prot_QMW80115_1_4429

91. Glycine betaine transport via ABC system (periplasm)
   ATP [cytosol] + Glycine betaine [periplasm] + H2O [cytosol] -> ADP [cytosol] + Glycine betaine [cytosol] + H+ [cytosol] + Phosphate [cytosol]
   Genes: lcl_CP039126_1_prot_QMW77035_1_1020

92. Glycine betaine transport via proton antiport (periplasm)
   Glycine betaine [cytosol] + H+ [periplasm] -> Glycine betaine [periplasm] + H+ [cytosol]

93. Betaine transport  sodium symport
   Glycine betaine [periplasm] + Sodium [periplasm] -> Glycine betaine [cytosol] + Sodium [cytosol]
   Genes: lcl_CP039126_1_prot_QMW80115_1_4429

94. Glutathione export via ABC system (cytoplasm to periplasm)
   ATP [cytosol] + Reduced glutathione [cytosol] + H2O [cytosol] -> ADP [cytosol] + Reduced glutathione [periplasm] + H+ [cytosol] + Phosphate [cytosol]

95. Reduced glutathione via ABC system (periplasm)
   ATP [cytosol] + Reduced glutathione [periplasm] + H2O [cytosol] -> ADP [cytosol] + Reduced glutathione [cytosol] + H+ [cytosol] + Phosphate [cytosol]
   Genes: (lcl_CP039126_1_prot_QMW78848_1_3029 and lcl_CP039126_1_prot_QMW79106_1_3307 and lcl_CP039126_1_prot_QMW79725_1_3977 and lcl_CP039126_1_prot_QMW79726_1_3978) or (lcl_CP039126_1_prot_QMW78848_1_3029 and lcl_CP039126_1_prot_QMW79724_1_3976 and lcl_CP039126_1_prot_QMW79725_1_3977 and lcl_CP039126_1_prot_QMW79726_1_3978) or (lcl_CP039126_1_prot_QMW78848_1_3029 and lcl_CP039126_1_prot_QMW79725_1_3977 and lcl_CP039126_1_prot_QMW79726_1_3978 and lcl_CP039126_1_prot_QMW81568_1_5439)

96. Spermidine transport via ABC system (periplasm), EC 3.6.3.31
   ATP [cytosol] + H2O [cytosol] + Spermidine [periplasm] -> ADP [cytosol] + H+ [cytosol] + Phosphate [cytosol] + Spermidine [cytosol]
   Genes: lcl_CP039126_1_prot_QMW80805_1_5183

97. Spermidine transport out via proton antiport (periplasm)
   H+ [periplasm] + Spermidine [cytosol] -> H+ [cytosol] + Spermidine [periplasm]

Subsystem: Transport, Inner Membrane